Citric acid cycle in Helicobacter pylori GAM96Ai
Subsystem of AGORA2 Helicobacter pylori GAM96Ai, a genome-scale metabolic model of Helicobacter pylori GAM96Ai, version 2.01. It holds 15 reactions and 18 genes.
Reactions are grouped by the subsystem they have in other AGORA2 strains.

1. aconitase (half-reaction A, Citrate hydro-lyase), EC 4.2.1.3
   Citrate <=> cis-Aconitate + H2O  (cytoplasm)
   Genes: HMPREF1430_RS01610
   MetaNetX MNXR443

2. aconitase (half-reaction B, Isocitrate hydro-lyase), EC 4.2.1.3
   cis-Aconitate + H2O <=> Isocitrate  (cytoplasm)
   Genes: HMPREF1430_RS01610
   MetaNetX MNXR30609

3. Isocitrate Dehydrogenase (NADP), EC 1.1.1.42
   Isocitrate + NADP+ => 2-Oxoglutarate + CO2 + NADPH  (cytoplasm)
   Genes: 1159058.3.1444_7.peg

4. 2-oxoglutarate synthase (rev), EC 1.2.7.3
   CO2 + Reduced ferredoxin + Succinyl-CoA <=> 2-Oxoglutarate + CoA + Oxidized ferredoxin + H+  (cytoplasm)
   Genes: 1159058.3.420_16.peg or 1159058.3.421_14.peg or 1159058.3.422_15.peg or 1159058.3.423_17.peg
   MetaNetX MNXR84838

5. Oxaloacetate synthase, reversible, EC 2.3.3.1, 2.3.3.3, 4.1.3.7
   Citrate + CoA + H+ <=> Acetyl-CoA + H2O + Oxaloacetate  (cytoplasm)
   Genes: 1159058.3.1443.peg
   MetaNetX MNXR1298

6. (S)-Malate:FAD oxidoreductase, EC 1.1.5.4
   FAD + L-malate <=> FADH2 + Oxaloacetate  (cytoplasm)
   Genes: HMPREF1430_RS07535 or WP_001970393.1
   MetaNetX MNXR82305

7. ITP oxaloacetate carboxy lyase adding ITP phosphoenolpyruvate forming, irreversible
   ITP(3-) + Oxaloacetate => CO2 + IDP(3-) + Phosphoenolpyruvate  (cytoplasm)
   Genes: WP_001969127.1 or HMPREF1430_RS02865

8. succinate dehyrdogenase, EC 1.3.99.1
   FADH2 + Ubiquinone-8 <=> FAD + Ubiquinol-8  (cytoplasm)
   Genes: HMPREF1430_RS07200 and HMPREF1430_RS07205
   MetaNetX MNXR84240

9. fumarate reductase, EC 1.3.99.1
   Fumarate + Menaquinol 8 => Menaquinone 8 + Succinate  (cytoplasm)
   Genes: 1159058.3.39_25.peg or 1159058.3.40_22.peg
   MetaNetX MNXR26704

10. Malate dehydrogenase (menaquinone 8 as acceptor), EC 1.1.5.4
   L-malate + Menaquinone 8 => Menaquinol 8 + Oxaloacetate  (cytoplasm)
   Genes: 1159058.3.112_40.peg
   MetaNetX MNXR26688

11. succinate dehydrogenase, EC 1.3.5.2
   FAD + Succinate <=> FADH2 + Fumarate  (cytoplasm)
   Genes: (unknown gene and HMPREF1430_RS07200 and HMPREF1430_RS07205) or WP_000705966.1
   MetaNetX MNXR82874

12. fumarate reductase, EC 1.3.99.1
   2-Demethylmenaquinol 8 + Fumarate => 2-Demethylmenaquinone 8 + Succinate  (cytoplasm)
   Genes: 1159058.3.39_25.peg or 1159058.3.40_22.peg
   MetaNetX MNXR69006

13. fumarate reductase, EC 1.3.99.1
   Fumarate + Ubiquinol-8 => Ubiquinone-8 + Succinate  (cytoplasm)

14. Fumarase, EC 4.2.1.2
   Fumarate + H2O <=> L-malate  (cytoplasm)
   Genes: 1159058.3.1641_36.peg
   Rhea 12463; KEGG R01082; MetaNetX MNXR99705

15. Malate dehydrogenase (ubiquinone 8 as acceptor), EC 1.1.5.4
   L-malate + Ubiquinone-8 => Oxaloacetate + Ubiquinol-8  (cytoplasm)
   Genes: 1159058.3.112_40.peg
   MetaNetX MNXR69427